Phenylalanine, tyrosine and tryptophan biosynthesis in Helicobacter pylori HUP-B14
Subsystem of 1163743.3 (emmamglass/PATHGENN), a genome-scale metabolic model of Helicobacter pylori HUP-B14. It holds 18 reactions and 20 genes.
The model file names no subsystems; reactions are grouped by the subsystem or pathway that their identifiers have in BiGG, VMH, KEGG or MetaCyc, so a group may be only a fragment of its pathway.
The model names genes by KEGG entries, such as hcn:HPB14_00640. These are probably homologs, not this organism's own genes.

reaction | equation | compartment | EC | gene rule | PMID
rxn38069_c: Dahpsyn-Rxn.N | D-Erythrose4-phosphate + H2O + Phosphoenolpyruvate → DAHP + Phosphate | cytosol | 2.5.1.54, 4.1.2.15 | hcn:HPB14_00640 | -
rxn32559_c: 3-Dehydroquinate-Synthase-Rxn.D | DAHP → 5-Dehydroquinate + Phosphate | cytosol | 4.2.3.4 | hcn:HPB14_01400 | -
rxn30580_c: 3-DEHYDROQUINATE-DEHYDRATASE-RXN | 5-Dehydroquinate ⇌ 3-Dehydroshikimate + H2O | cytosol | 4.2.1.10 | hpy:HP1038 | -
rxn27110_c: Shikimate 5-Dehydrogenase | NADP + Shikimate ⇌ NADPH + H+ + 3-Dehydroshikimate | cytosol | 1.1.1.25, 1.1.1.282 | hcn:HPB14_05940 | -
rxn38710_c: ATP:shikimate 3-phosphotransferase | Shikimate + ATP ⇌ 3-phosphoshikimate + ADP + H+ | cytosol | 2.7.1.71 | hcn:HPB14_00760 | -
rxn33166_c: 3-Phosphoshikimate 1-Carboxyvinyltransferase | Phosphoenolpyruvate + 3-phosphoshikimate → 5-O--1-Carboxyvinyl-3-phosphoshikimate + Phosphate | cytosol | 2.5.1.19 | hcn:HPB14_04900 or rar:RIA_1481 | -
rxn32460_c: Chorismate Synthase | 5-O--1-Carboxyvinyl-3-phosphoshikimate → Phosphate + Chorismate | cytosol | 4.2.3.5 | hcn:HPB14_03355 | -
rxn38043_c: ANS | Chorismate + L-Glutamine → Anthranilate + Pyruvate + L-Glutamate + H+ | cytosol | 4.1.3.27 | hcn:HPB14_06140 or hcn:HPB14_06135 | -
rxn38274_c: ANPRT | Anthranilate + PRPP → N-5-phosphoribosyl-anthranilate + PPi + H+ | cytosol | 2.4.2.18 | hcn:HPB14_06145 or daa:AKL17_1428 | -
rxn28082_c: Pra Isomerase | N-5-phosphoribosyl-anthranilate ⇌ 1-(2-carboxyphenylamino)-1-deoxyribulose 5-phosphate | cytosol | 5.3.1.24 | hcn:HPB14_06150 | -
rxn33706_c: 1-(2-Carboxyphenylamino)-1-deoxy-D-ribulose-5-phosphate | 1-(2-carboxyphenylamino)-1-deoxyribulose 5-phosphate + H+ → Indoleglycerol phosphate + H2O + CO2 | cytosol | 4.1.1.48 | hcn:HPB14_01365 or hcn:HPB14_06150 | -
rxn33281_c: (1S,2R)-1-C-(Indol-3-Yl)Glycerol 3-Phosphate D-Glyceraldehyde-3-Phosphate-Lyase | Indoleglycerol phosphate ⇌ indol + Glyceraldehyde3-phosphate | cytosol | 4.1.2.8, 4.2.1.20 | hcn:HPB14_06155 or hcn:HPB14_06160 | -
rxn30979_c: L-Serine hydro-lyase (adding indoleglycerol-phosphate) | L-Serine + indol → L-Tryptophan + H2O | cytosol | 4.2.1.122, 4.2.1.20 | hcn:HPB14_06155 or hcn:HPB14_06160 | -
rxn32242_c: Chorismate Pyruvate-Lyase (Amino-Accepting; Anthranilate-Forming) | NH3 + Chorismate → H2O + Pyruvate + H+ + Anthranilate | cytosol | 4.1.3.27 | hcn:HPB14_06140 or hcn:HPB14_06135 | -
rxn33299_c: Chorismate Mutase | Chorismate → Prephenate | cytosol | 5.4.99.5 | hpe:HPELS_05285 | -
rxn33346_c: Prephenate Dehydratase | Prephenate + H+ → H2O + CO2 + Phenylpyruvate | cytosol | 4.2.1.51, 4.2.1.91 | lri:NCTC12151_00836 or ipo:Ilyop_1568 | -
rxn33078_c: Prephenate Dehydrogenase | NAD + Prephenate → NADH + CO2 + p-hydroxyphenylpyruvate | cytosol | 1.3.1.12 | hcn:HPB14_06695 | -
rxn19253_c: L-Arogenate hydro-lyase (decarboxylating) | Pretyrosine + H+ → H2O + CO2 + L-Phenylalanine | cytosol | 4.2.1.51, 4.2.1.91 | lri:NCTC12151_00836 or ipo:Ilyop_1568 | -

Genes: hcn:HPB14_06140, hcn:HPB14_06135, hcn:HPB14_00640, hcn:HPB14_00760, hcn:HPB14_01365, hcn:HPB14_06150, lri:NCTC12151_00836, ipo:Ilyop_1568, hcn:HPB14_01400, hcn:HPB14_04900, rar:RIA_1481, hpy:HP1038, hcn:HPB14_05940, hcn:HPB14_03355, hcn:HPB14_06155, hcn:HPB14_06160, hcn:HPB14_06695, hcn:HPB14_06145, daa:AKL17_1428, hpe:HPELS_05285